# Cardiolipin Biosynthesis CL(i-14:0/i-13:0/a-13:0/i-13:0) (SMP0061994, PW062946)

Organism: Homo sapiens
Category: Disease

## Description
Cardiolipin (CL) is an important component of the inner mitochondrial membrane where it constitutes about 20% of the total lipid composition. It is essential for the optimal function of numerous enzymes that are involved in mitochondrial energy metabolism. (Wikipedia) Cardiolipin biosynthesis occurs mainly in the mitochondria, but there also exists an alternative synthesis route for CDP-diacylglycerol that takes place in the endoplasmic reticulum. This second route may supplement this pathway. All membrane-localized enzymes are coloured dark green in the image. First, dihydroxyacetone phosphate (or glycerone phosphate) from glycolysis is used by the cytosolic enzyme glycerol-3-phosphate dehydrogenase [NAD(+)] to synthesize sn-glycerol 3-phosphate. Second, the mitochondrial outer membrane enzyme glycerol-3-phosphate acyltransferase esterifies an acyl-group to the sn-1 position of sn-glycerol 3-phosphate to form 1-acyl-sn-glycerol 3-phosphate (lysophosphatidic acid or LPA). Third, the enzyme 1-acyl-sn-glycerol-3-phosphate acyltransferase converts LPA into phosphatidic acid (PA or 1,2-diacyl-sn-glycerol 3-phosphate) by esterifying an acyl-group to the sn-2 position of the glycerol backbone. PA is then transferred to the inner mitochondrial membrane to continue cardiolipin synthesis. Fourth, magnesium-dependent phosphatidate cytidylyltransferase catalyzes the conversion of PA into CDP-diacylglycerol. Fifth, CDP-diacylglycerol--glycerol-3-phosphate 3-phosphatidyltransferase synthesizes phosphatidylglycerophosphate (PGP). Sixth, phosphatidylglycerophosphatase and protein-tyrosine phosphatase dephosphorylates PGP to form phosphatidylglycerol (PG). Last, cardiolipin synthase catalyzes the synthesis of cardiolipin by transferring a phosphatidyl group from a second CDP-diacylglycerol to PG. It requires a divalent metal cation cofactor. Newly synthesized cardiolipins undergo remodeling, a process carried out by the enzyme tafazzin. A mutated tafazzin gene disrupts this post-synthetic remodeling and causes Barth syndrome (BTHS), an X-linked human disease (PMID: 16973164). BTHS patients seem to lack acyl specificity and consequently, many potential cardiolipin species can exist (PMID: 16226238).

## Reactions
1. NADH + Dihydroxyacetone phosphate + Hydrogen Ion => NAD + Glycerol 3-phosphate; enzyme: Glycerol-3-phosphate dehydrogenase [NAD(+)], cytoplasmic (GPD1)
2. Isotetradecanoyl-CoA + Glycerol 3-phosphate => Coenzyme A + LPA(i-14:0/0:0); enzyme: Glycerol-3-phosphate acyltransferase 1, mitochondrial (GPAM)
3. LPA(i-14:0/0:0) + Isotridecanoyl-CoA => PA(i-14:0/i-13:0) + Coenzyme A; enzyme: 1-acyl-sn-glycerol-3-phosphate acyltransferase epsilon (AGPAT5)
4. PA(i-14:0/i-13:0) + Cytidine triphosphate => CDP-DG(i-14:0/i-13:0) + Pyrophosphate; enzyme: Phosphatidate cytidylyltransferase 2 (CDS2); EC 2.7.7.41
5. CDP-DG(i-14:0/i-13:0) + Glycerol 3-phosphate => Cytidine monophosphate + PGP(i-14:0/i-13:0); enzyme: CDP-diacylglycerol--glycerol-3-phosphate 3-phosphatidyltransferase, mitochondrial (PGS1); EC 2.7.8.5
6. Water + PGP(i-14:0/i-13:0) => PG(i-14:0/i-13:0) + Phosphate; enzyme: Phosphatidylglycerophosphatase and protein-tyrosine phosphatase 1 (PTPMT1)
7. PG(i-14:0/i-13:0) + CDP-DG(a-13:0/i-13:0) => Cytidine monophosphate + CL(i-14:0/i-13:0/a-13:0/i-13:0); enzyme: Cardiolipin synthase (CRLS1)

## Linked pathways
Glycolysis via Dihydroxyacetone phosphate

## Proteins
Phosphatidate cytidylyltransferase 2 (CDS2, O95674); Cardiolipin synthase (CRLS1, Q9UJA2); CDP-diacylglycerol--glycerol-3-phosphate 3-phosphatidyltransferase, mitochondrial (PGS1, Q32NB8); Glycerol-3-phosphate acyltransferase 1, mitochondrial (GPAM, Q9HCL2); Glycerol-3-phosphate dehydrogenase [NAD(+)], cytoplasmic (GPD1, P21695); Phosphatidylglycerophosphatase and protein-tyrosine phosphatase 1 (PTPMT1, Q8WUK0); 1-acyl-sn-glycerol-3-phosphate acyltransferase epsilon (AGPAT5, Q9NUQ2)

## Metabolites
CDP-DG(a-13:0/i-13:0); CDP-DG(i-14:0/i-13:0); CL(i-14:0/i-13:0/a-13:0/i-13:0); Coenzyme A; Cytidine monophosphate; Cytidine triphosphate; Dihydroxyacetone phosphate; Glycerol 3-phosphate; Hydrogen Ion; Isotetradecanoyl-CoA; Isotridecanoyl-CoA; LPA(i-14:0/0:0); NAD; NADH; PA(i-14:0/i-13:0); PG(i-14:0/i-13:0); PGP(i-14:0/i-13:0); Phosphate; Pyrophosphate; Water

## References
PMID 16678169, PMID 21173190, PMID 22409430, PMID 18238778, PMID 16460752, PMID 24549054, PMID 7772607, PMID 14702039, PMID 17974005